Nucleotide metabolism - Tuwongella immobilis
KEGG pathway tim01232
Organism: Tuwongella immobilis (Prokaryotes > Bacteria > Planctomycetota > Tuwongella)
Derived from the reference map by orthology, which does not show that the pathway is active here.
Only part of this genome's gene assignments is listed here.
Class: Pathway map

## Reactions
- ADP => dADP. dADP + Thioredoxin disulfide + H2O <=> Thioredoxin + ADP (R02017, EC 1.17.4.1). Catalysed by ribonucleoside-diphosphate reductase alpha chain: GMBLW1_18770.
- GDP => dGDP. dGDP + Thioredoxin disulfide + H2O <=> GDP + Thioredoxin (R02019, EC 1.17.4.1). Catalysed by ribonucleoside-diphosphate reductase alpha chain: GMBLW1_18770.
- CDP => dCDP. dCDP + Thioredoxin disulfide + H2O <=> Thioredoxin + CDP (R02024, EC 1.17.4.1). Catalysed by ribonucleoside-diphosphate reductase alpha chain: GMBLW1_18770.
- UDP <=> dUDP. dUDP + Thioredoxin disulfide + H2O <=> Thioredoxin + UDP (R02018, EC 1.17.4.1). Catalysed by ribonucleoside-diphosphate reductase alpha chain: GMBLW1_18770.
- dTMP => dTDP. ATP + dTMP <=> ADP + dTDP (R02094, EC 2.7.4.9). Catalysed by dTMP kinase: GMBLW1_08290.
- IMP => Inosine. IMP + H2O <=> Inosine + Orthophosphate (R01126, EC 3.1.3.5). Catalysed by 5'-nucleotidase: GMBLW1_11190.
- AMP => Adenosine. AMP + H2O <=> Adenosine + Orthophosphate (R00183, EC 3.1.3.5). Catalysed by 5'-nucleotidase: GMBLW1_11190.
- AMP <=> ADP. ATP + AMP <=> 2 ADP (R00127, EC 2.7.4.3). Catalysed by adenylate kinase: GMBLW1_12530.
- GMP => Guanosine. GMP + H2O <=> Guanosine + Orthophosphate (R01227, EC 3.1.3.5). Catalysed by 5'-nucleotidase: GMBLW1_11190.
- Hypoxanthine => IMP. IMP + Diphosphate <=> Hypoxanthine + 5-Phospho-alpha-D-ribose 1-diphosphate (R01132, EC 2.4.2.8). Catalysed by hypoxanthine phosphoribosyltransferase: GMBLW1_17570.
- dGMP => Deoxyguanosine. dGMP + H2O <=> Deoxyguanosine + Orthophosphate (R01968, EC 3.1.3.5). Catalysed by 5'-nucleotidase: GMBLW1_11190.
- Guanine => GMP. GMP + Diphosphate <=> Guanine + 5-Phospho-alpha-D-ribose 1-diphosphate (R01229, EC 2.4.2.8). Catalysed by hypoxanthine phosphoribosyltransferase: GMBLW1_17570.
- UMP => Uridine. UMP + H2O <=> Uridine + Orthophosphate (R00963, EC 3.1.3.5). Catalysed by 5'-nucleotidase: GMBLW1_11190.
- CMP => Cytidine. CMP + H2O <=> Cytidine + Orthophosphate (R00511, EC 3.1.3.5). Catalysed by 5'-nucleotidase: GMBLW1_11190.
- dUMP => dUDP. ATP + dUMP <=> ADP + dUDP (R02098, EC 2.7.4.9). Catalysed by dTMP kinase: GMBLW1_08290.
- dUMP => Deoxyuridine. dUMP + H2O <=> Deoxyuridine + Orthophosphate (R02102, EC 3.1.3.5). Catalysed by 5'-nucleotidase: GMBLW1_11190.
- dCMP => Deoxycytidine. dCMP + H2O <=> Deoxycytidine + Orthophosphate (R01664, EC 3.1.3.5). Catalysed by 5'-nucleotidase: GMBLW1_11190.
- dTMP => Thymidine. dTMP + H2O <=> Thymidine + Orthophosphate (R01569, EC 3.1.3.5). Catalysed by 5'-nucleotidase: GMBLW1_11190.
- Xanthine => Xanthosine 5'-phosphate. Xanthosine 5'-phosphate + Diphosphate <=> Xanthine + 5-Phospho-alpha-D-ribose 1-diphosphate (R02142, EC 2.4.2.8). Catalysed by hypoxanthine phosphoribosyltransferase: GMBLW1_17570.
- Xanthosine 5'-phosphate => Xanthosine. Xanthosine 5'-phosphate + H2O <=> Xanthosine + Orthophosphate (R02719, EC 3.1.3.5). Catalysed by 5'-nucleotidase: GMBLW1_11190.
- 2'-Deoxyinosine 5'-phosphate => Deoxyinosine. 2'-Deoxyinosine 5'-phosphate + H2O <=> Deoxyinosine + Orthophosphate (R12958, EC 3.1.3.5). Catalysed by 5'-nucleotidase: GMBLW1_11190.
- dAMP <=> dADP. ATP + dAMP <=> ADP + dADP (R01547, EC 2.7.4.3). Catalysed by adenylate kinase: GMBLW1_12530.
- dAMP => Deoxyadenosine. dAMP + H2O <=> Deoxyadenosine + Orthophosphate (R02088, EC 3.1.3.5). Catalysed by 5'-nucleotidase: GMBLW1_11190.

## Modules complete in this genome
- Adenine ribonucleotide biosynthesis, IMP => ADP,ATP (M00049)
